Pentose and glucuronate interconversions in Streptococcus agalactiae serotype Ia (strain GD201008-001)
Subsystem of Path2Models BMID000000142526, a genome-scale metabolic model of Streptococcus agalactiae serotype Ia (strain GD201008-001). It holds 12 reactions and 10 genes.
The model assigns no subsystems; reactions are grouped by the KEGG pathway of their KEGG reaction, so a group may be only a fragment of its pathway. Arrows are two-way because the pipeline did not curate directions.

1. D-Ribulose-5-phosphate 3-epimerase (MNXR4653_i), EC 5.1.3.1
   D-xylulose 5-phosphate(2-) <-> D-ribulose 5-phosphate(2-)  (intracellular)
   Genes: A964_1696

2. 3-dehydro-L-gulonate-6-phosphate carboxy-lyase (MNXR3177_i), EC 4.1.1.85
   H(+) + 3-dehydro-L-gulonate 6-phosphate <-> L-xylulose 5-phosphate(2-) + CO(2)  (intracellular)
   Genes: A964_1732

3. L-ribulose-5-phosphate 3-epimerase (MNXR5347_i), EC 5.-.-.-, 5.1.3.1, 5.1.3.22
   L-xylulose 5-phosphate(2-) <-> L-ribulose 5-phosphate(2-)  (intracellular)
   Genes: A964_1731

4. L-ribulose-5-phosphate 4-epimerase (MNXR4588_i), EC 5.1.3.4
   D-xylulose 5-phosphate(2-) <-> L-ribulose 5-phosphate(2-)  (intracellular)
   Genes: A964_1730

5. ATP:L-xylulose 5-phosphotransferase (MNXR35658_i), EC 2.7.1.53
   H(+) + L-xylulose 5-phosphate(2-) + ADP <-> ATP + L-Xylulose  (intracellular)
   Genes: A964_1723

6. ATP:3-dehydro-L-gulonate 6-phosphotransferase (MNXR165_i), EC 2.7.1.53
   H(+) + 3-dehydro-L-gulonate 6-phosphate + ADP <-> ATP + 3-dehydro-L-gulonate  (intracellular)
   Genes: A964_1723

7. beta-D-glucuronoside glucuronosohydrolase (MNXR59258_i), EC 3.2.1.31
   acceptor beta-D-glucuronoside + H2O <-> D-glucopyranuronate + a primary alcohol  (intracellular)
   Genes: A964_0697

8. D-glucuronate aldose-ketose-isomerase (MNXR2849_i), EC 5.3.1.12
   D-glucopyranuronate <-> D-fructuronate  (intracellular)
   Genes: A964_0700

9. UTP:alpha-D-glucose-1-phosphate uridylyltransferase (MNXR37123_i), EC 2.7.7.9
   H(+) + diphosphate(3-) + UDP-D-glucose(2-) <-> H(+) + UTP (3-) + alpha-D-glucose 1-phosphate(2-)  (intracellular)
   Genes: A964_0412

10. D-mannonate hydro-lyase (MNXR3617_i), EC 4.2.1.8
   H2O + 2-dehydro-3-deoxy-D-gluconate <-> D-mannonate  (intracellular)
   Genes: A964_0701

11. D-Galacturonate aldose-ketose-isomerase (MNXR55612_i), EC 5.3.1.12
   D-Tagaturonate <-> alpha-D-galacturonate  (intracellular)
   Genes: A964_0700

12. L-xylulose 1-phosphate glycolaldehyde-lyase (glycerone-phosphate-forming) (MNXR59283_i), EC 4.1.2.19
   H(+) + glycolaldehyde + glycerone phosphate <-> L-Xylulose 1-phosphate  (intracellular)
   Genes: A964_0454

Genes: A964_1696, A964_1732, A964_1723, A964_0697, A964_1730, A964_1731, A964_0412, A964_0700, A964_0701, A964_0454